# Phosphatidylethanolamine N-methyltransferase (gene PEMT, UniProt Q9UBM1, HMDBP00081, locus 17p11.2); also called PEAMT, PEMT, PEMT2 (part 12 of 14)

Organism: Homo sapiens

## Associated metabolites
PC(22:5(4Z,7Z,10Z,13Z,16Z)/18:3(9,11,15)-OH(13)); PC(22:5(4Z,7Z,10Z,13Z,16Z)/20:3(5Z,11Z,14Z)-O(8,9)); PC(22:5(4Z,7Z,10Z,13Z,16Z)/20:3(5Z,8Z,11Z)-O(14R,15S)); PC(22:5(4Z,7Z,10Z,13Z,16Z)/20:3(5Z,8Z,14Z)-O(11S,12R)); PC(22:5(4Z,7Z,10Z,13Z,16Z)/20:3(6,8,11)-OH(5)); PC(22:5(4Z,7Z,10Z,13Z,16Z)/20:3(8Z,11Z,14Z)-2OH(5,6)); PC(22:5(4Z,7Z,10Z,13Z,16Z)/20:3(8Z,11Z,14Z)-O(5,6)); PC(22:5(4Z,7Z,10Z,13Z,16Z)/20:4(5E,8Z,12Z,14Z)-OH(11R)); PC(22:5(4Z,7Z,10Z,13Z,16Z)/20:4(5Z,7E,11Z,14Z)-OH(9)); PC(22:5(4Z,7Z,10Z,13Z,16Z)/20:4(5Z,8Z,10E,14Z)-OH(12S)); PC(22:5(4Z,7Z,10Z,13Z,16Z)/20:4(5Z,8Z,11Z,13E)+=O(15)); PC(22:5(4Z,7Z,10Z,13Z,16Z)/20:4(5Z,8Z,11Z,13E)-OH(15S)); PC(22:5(4Z,7Z,10Z,13Z,16Z)/20:4(5Z,8Z,11Z,14Z)-OH(16R)); PC(22:5(4Z,7Z,10Z,13Z,16Z)/20:4(5Z,8Z,11Z,14Z)-OH(17)); PC(22:5(4Z,7Z,10Z,13Z,16Z)/20:4(5Z,8Z,11Z,14Z)-OH(18R)); PC(22:5(4Z,7Z,10Z,13Z,16Z)/20:4(5Z,8Z,11Z,14Z)-OH(19S)); PC(22:5(4Z,7Z,10Z,13Z,16Z)/20:4(5Z,8Z,11Z,14Z)-OH(20)); PC(22:5(4Z,7Z,10Z,13Z,16Z)/20:4(6E,8Z,11Z,13E)-2OH(5S,15S)); PC(22:5(4Z,7Z,10Z,13Z,16Z)/20:4(6E,8Z,11Z,14Z)+=O(5)); PC(22:5(4Z,7Z,10Z,13Z,16Z)/20:4(6E,8Z,11Z,14Z)-OH(5S)); PC(22:5(4Z,7Z,10Z,13Z,16Z)/20:4(6Z,8E,10E,14Z)-2OH(5S,12R)); PC(22:5(4Z,7Z,10Z,13Z,16Z)/20:4(7E,9E,11Z,13E)-3OH(5S,6R,15S)); PC(22:5(4Z,7Z,10Z,13Z,16Z)/20:4(8Z,11Z,14Z,17Z)-2OH(5S,6R)); PC(22:5(4Z,7Z,10Z,13Z,16Z)/20:5(5Z,8Z,10E,14Z,17Z)-OH(12)); PC(22:5(4Z,7Z,10Z,13Z,16Z)/20:5(5Z,8Z,11Z,14Z,16E)-OH(18)); PC(22:5(4Z,7Z,10Z,13Z,16Z)/20:5(5Z,8Z,11Z,14Z,16E)-OH(18R)); PC(22:5(4Z,7Z,10Z,13Z,16Z)/20:5(6E,8Z,11Z,14Z,17Z)-OH(5)); PC(22:5(4Z,7Z,10Z,13Z,16Z)/20:5(7Z,9Z,11E,13E,17Z)-3OH(5,6,15)); PC(22:5(4Z,7Z,10Z,13Z,16Z)/22:5(4Z,7Z,10Z,13Z,19Z)-O(16,17)); PC(22:5(4Z,7Z,10Z,13Z,16Z)/22:6(4Z,7Z,10Z,12E,16Z,19Z)-OH(14)); PC(22:5(4Z,7Z,10Z,13Z,16Z)/22:6(4Z,7Z,10Z,13E,15E,19Z)-OH(17)); PC(22:5(4Z,7Z,10Z,13Z,16Z)/22:6(4Z,7Z,11E,13Z,15E,19Z)-2OH(10S,17)); PC(22:5(4Z,7Z,10Z,13Z,16Z)/22:6(4Z,8Z,10Z,13Z,16Z,19Z)-OH(7)); PC(22:5(4Z,7Z,10Z,13Z,16Z)/22:6(5Z,7Z,10Z,13Z,16Z,19Z)-OH(4)); PC(22:5(4Z,7Z,10Z,13Z,16Z)/22:6(5Z,8E,10Z,13Z,15E,19Z)-2OH(7S, 17S)); PC(22:5(4Z,7Z,10Z,13Z,16Z)/5-iso PGF2VI); PC(22:5(4Z,7Z,10Z,13Z,16Z)/6 keto-PGF1alpha); PC(22:5(4Z,7Z,10Z,13Z,16Z)/LTE4); PC(22:5(4Z,7Z,10Z,13Z,16Z)/PGD1); PC(22:5(4Z,7Z,10Z,13Z,16Z)/PGD2); PC(22:5(4Z,7Z,10Z,13Z,16Z)/PGE1); PC(22:5(4Z,7Z,10Z,13Z,16Z)/PGE2); PC(22:5(4Z,7Z,10Z,13Z,16Z)/PGF1alpha); PC(22:5(4Z,7Z,10Z,13Z,16Z)/PGF2alpha); PC(22:5(4Z,7Z,10Z,13Z,16Z)/PGJ2); PC(22:5(4Z,7Z,10Z,13Z,16Z)/TXB2); PC(22:5(4Z,7Z,10Z,13Z,19Z)-O(16,17)/14:0); PC(22:5(4Z,7Z,10Z,13Z,19Z)-O(16,17)/14:1(9Z)); PC(22:5(4Z,7Z,10Z,13Z,19Z)-O(16,17)/15:0); PC(22:5(4Z,7Z,10Z,13Z,19Z)-O(16,17)/16:0); PC(22:5(4Z,7Z,10Z,13Z,19Z)-O(16,17)/16:1(9Z)); PC(22:5(4Z,7Z,10Z,13Z,19Z)-O(16,17)/17:0); PC(22:5(4Z,7Z,10Z,13Z,19Z)-O(16,17)/18:0); PC(22:5(4Z,7Z,10Z,13Z,19Z)-O(16,17)/18:1(11Z)); PC(22:5(4Z,7Z,10Z,13Z,19Z)-O(16,17)/18:1(9Z)); PC(22:5(4Z,7Z,10Z,13Z,19Z)-O(16,17)/18:2(9Z,12Z)); PC(22:5(4Z,7Z,10Z,13Z,19Z)-O(16,17)/18:3(6Z,9Z,12Z)); PC(22:5(4Z,7Z,10Z,13Z,19Z)-O(16,17)/18:3(9Z,12Z,15Z)); PC(22:5(4Z,7Z,10Z,13Z,19Z)-O(16,17)/18:4(6Z,9Z,12Z,15Z)); PC(22:5(4Z,7Z,10Z,13Z,19Z)-O(16,17)/20:0); PC(22:5(4Z,7Z,10Z,13Z,19Z)-O(16,17)/20:1(11Z)); PC(22:5(4Z,7Z,10Z,13Z,19Z)-O(16,17)/20:2(11Z,14Z)); PC(22:5(4Z,7Z,10Z,13Z,19Z)-O(16,17)/20:3(5Z,8Z,11Z)); PC(22:5(4Z,7Z,10Z,13Z,19Z)-O(16,17)/20:3(8Z,11Z,14Z)); PC(22:5(4Z,7Z,10Z,13Z,19Z)-O(16,17)/20:4(5Z,8Z,11Z,14Z)); PC(22:5(4Z,7Z,10Z,13Z,19Z)-O(16,17)/20:4(8Z,11Z,14Z,17Z)); PC(22:5(4Z,7Z,10Z,13Z,19Z)-O(16,17)/20:5(5Z,8Z,11Z,14Z,17Z)); PC(22:5(4Z,7Z,10Z,13Z,19Z)-O(16,17)/22:0); PC(22:5(4Z,7Z,10Z,13Z,19Z)-O(16,17)/22:1(13Z)); PC(22:5(4Z,7Z,10Z,13Z,19Z)-O(16,17)/22:2(13Z,16Z)); PC(22:5(4Z,7Z,10Z,13Z,19Z)-O(16,17)/22:3(10Z,13Z,16Z)); PC(22:5(4Z,7Z,10Z,13Z,19Z)-O(16,17)/22:4(7Z,10Z,13Z,16Z)); PC(22:5(4Z,7Z,10Z,13Z,19Z)-O(16,17)/22:5(4Z,7Z,10Z,13Z,16Z)); PC(22:5(4Z,7Z,10Z,13Z,19Z)-O(16,17)/22:5(7Z,10Z,13Z,16Z,19Z)); PC(22:5(4Z,7Z,10Z,13Z,19Z)-O(16,17)/22:6(4Z,7Z,10Z,13Z,16Z,19Z)); PC(22:5(4Z,7Z,10Z,13Z,19Z)-O(16,17)/24:0); PC(22:5(4Z,7Z,10Z,13Z,19Z)-O(16,17)/24:1(15Z)); PC(22:5(4Z,7Z,10Z,13Z,19Z)-O(16,17)/2:0); PC(22:5(4Z,7Z,10Z,13Z,19Z)-O(16,17)/DiMe(11,3)); PC(22:5(4Z,7Z,10Z,13Z,19Z)-O(16,17)/DiMe(11,5)); PC(22:5(4Z,7Z,10Z,13Z,19Z)-O(16,17)/DiMe(13,5)); PC(22:5(4Z,7Z,10Z,13Z,19Z)-O(16,17)/DiMe(9,3)); PC(22:5(4Z,7Z,10Z,13Z,19Z)-O(16,17)/DiMe(9,5)); PC(22:5(4Z,7Z,10Z,13Z,19Z)-O(16,17)/P-16:0); PC(22:5(4Z,7Z,10Z,13Z,19Z)-O(16,17)/P-18:0); PC(22:5(4Z,7Z,10Z,13Z,19Z)-O(16,17)/P-18:1(11Z)); PC(22:5(4Z,7Z,10Z,13Z,19Z)-O(16,17)/P-18:1(9Z)); PC(22:5(7Z,10Z,13Z,16Z,19Z)/18:1(12Z)-2OH(9,10)); PC(22:5(7Z,10Z,13Z,16Z,19Z)/18:1(12Z)-O(9S,10R)); PC(22:5(7Z,10Z,13Z,16Z,19Z)/18:1(9Z)-O(12,13)); PC(22:5(7Z,10Z,13Z,16Z,19Z)/18:2(10E,12Z)+=O(9)); PC(22:5(7Z,10Z,13Z,16Z,19Z)/18:2(9Z,11E)+=O(13)); PC(22:5(7Z,10Z,13Z,16Z,19Z)/18:3(10,12,15)-OH(9)); PC(22:5(7Z,10Z,13Z,16Z,19Z)/18:3(9,11,15)-OH(13)); PC(22:5(7Z,10Z,13Z,16Z,19Z)/20:3(5Z,11Z,14Z)-O(8,9)); PC(22:5(7Z,10Z,13Z,16Z,19Z)/20:3(5Z,8Z,11Z)-O(14R,15S)); PC(22:5(7Z,10Z,13Z,16Z,19Z)/20:3(5Z,8Z,14Z)-O(11S,12R)); PC(22:5(7Z,10Z,13Z,16Z,19Z)/20:3(6,8,11)-OH(5)); PC(22:5(7Z,10Z,13Z,16Z,19Z)/20:3(8Z,11Z,14Z)-2OH(5,6)); PC(22:5(7Z,10Z,13Z,16Z,19Z)/20:3(8Z,11Z,14Z)-O(5,6)); PC(22:5(7Z,10Z,13Z,16Z,19Z)/20:4(5E,8Z,12Z,14Z)-OH(11R)); PC(22:5(7Z,10Z,13Z,16Z,19Z)/20:4(5Z,7E,11Z,14Z)-OH(9)); PC(22:5(7Z,10Z,13Z,16Z,19Z)/20:4(5Z,8Z,10E,14Z)-OH(12S)); PC(22:5(7Z,10Z,13Z,16Z,19Z)/20:4(5Z,8Z,11Z,13E)+=O(15)); PC(22:5(7Z,10Z,13Z,16Z,19Z)/20:4(5Z,8Z,11Z,13E)-OH(15S)); PC(22:5(7Z,10Z,13Z,16Z,19Z)/20:4(5Z,8Z,11Z,14Z)-OH(16R)); PC(22:5(7Z,10Z,13Z,16Z,19Z)/20:4(5Z,8Z,11Z,14Z)-OH(17)); PC(22:5(7Z,10Z,13Z,16Z,19Z)/20:4(5Z,8Z,11Z,14Z)-OH(18R)); PC(22:5(7Z,10Z,13Z,16Z,19Z)/20:4(5Z,8Z,11Z,14Z)-OH(19S)); PC(22:5(7Z,10Z,13Z,16Z,19Z)/20:4(5Z,8Z,11Z,14Z)-OH(20)); PC(22:5(7Z,10Z,13Z,16Z,19Z)/20:4(6E,8Z,11Z,13E)-2OH(5S,15S)); PC(22:5(7Z,10Z,13Z,16Z,19Z)/20:4(6E,8Z,11Z,14Z)+=O(5)); PC(22:5(7Z,10Z,13Z,16Z,19Z)/20:4(6E,8Z,11Z,14Z)-OH(5S)); PC(22:5(7Z,10Z,13Z,16Z,19Z)/20:4(6Z,8E,10E,14Z)-2OH(5S,12R)); PC(22:5(7Z,10Z,13Z,16Z,19Z)/20:4(7E,9E,11Z,13E)-3OH(5S,6R,15S)); PC(22:5(7Z,10Z,13Z,16Z,19Z)/20:4(8Z,11Z,14Z,17Z)-2OH(5S,6R)); PC(22:5(7Z,10Z,13Z,16Z,19Z)/20:5(5Z,8Z,10E,14Z,17Z)-OH(12)); PC(22:5(7Z,10Z,13Z,16Z,19Z)/20:5(5Z,8Z,11Z,14Z,16E)-OH(18)); PC(22:5(7Z,10Z,13Z,16Z,19Z)/20:5(5Z,8Z,11Z,14Z,16E)-OH(18R)); PC(22:5(7Z,10Z,13Z,16Z,19Z)/20:5(6E,8Z,11Z,14Z,17Z)-OH(5)); PC(22:5(7Z,10Z,13Z,16Z,19Z)/20:5(7Z,9Z,11E,13E,17Z)-3OH(5,6,15)); PC(22:5(7Z,10Z,13Z,16Z,19Z)/22:5(4Z,7Z,10Z,13Z,19Z)-O(16,17)); PC(22:5(7Z,10Z,13Z,16Z,19Z)/22:6(4Z,7Z,10Z,12E,16Z,19Z)-OH(14)); PC(22:5(7Z,10Z,13Z,16Z,19Z)/22:6(4Z,7Z,10Z,13E,15E,19Z)-OH(17)); PC(22:5(7Z,10Z,13Z,16Z,19Z)/22:6(4Z,7Z,11E,13Z,15E,19Z)-2OH(10S,17)); PC(22:5(7Z,10Z,13Z,16Z,19Z)/22:6(4Z,8Z,10Z,13Z,16Z,19Z)-OH(7)); PC(22:5(7Z,10Z,13Z,16Z,19Z)/22:6(5Z,7Z,10Z,13Z,16Z,19Z)-OH(4)); PC(22:5(7Z,10Z,13Z,16Z,19Z)/22:6(5Z,8E,10Z,13Z,15E,19Z)-2OH(7S, 17S)); PC(22:5(7Z,10Z,13Z,16Z,19Z)/5-iso PGF2VI); PC(22:5(7Z,10Z,13Z,16Z,19Z)/6 keto-PGF1alpha); PC(22:5(7Z,10Z,13Z,16Z,19Z)/LTE4); PC(22:5(7Z,10Z,13Z,16Z,19Z)/PGD1); PC(22:5(7Z,10Z,13Z,16Z,19Z)/PGD2); PC(22:5(7Z,10Z,13Z,16Z,19Z)/PGE1); PC(22:5(7Z,10Z,13Z,16Z,19Z)/PGE2); PC(22:5(7Z,10Z,13Z,16Z,19Z)/PGF1alpha); PC(22:5(7Z,10Z,13Z,16Z,19Z)/PGF2alpha); PC(22:5(7Z,10Z,13Z,16Z,19Z)/PGJ2); PC(22:5(7Z,10Z,13Z,16Z,19Z)/TXB2); PC(22:6(4Z,7Z,10Z,12E,16Z,19Z)-OH(14)/14:0); PC(22:6(4Z,7Z,10Z,12E,16Z,19Z)-OH(14)/14:1(9Z)); PC(22:6(4Z,7Z,10Z,12E,16Z,19Z)-OH(14)/15:0); PC(22:6(4Z,7Z,10Z,12E,16Z,19Z)-OH(14)/16:0); PC(22:6(4Z,7Z,10Z,12E,16Z,19Z)-OH(14)/16:1(9Z)); PC(22:6(4Z,7Z,10Z,12E,16Z,19Z)-OH(14)/17:0); PC(22:6(4Z,7Z,10Z,12E,16Z,19Z)-OH(14)/18:0); PC(22:6(4Z,7Z,10Z,12E,16Z,19Z)-OH(14)/18:1(11Z)); PC(22:6(4Z,7Z,10Z,12E,16Z,19Z)-OH(14)/18:1(9Z)); PC(22:6(4Z,7Z,10Z,12E,16Z,19Z)-OH(14)/18:2(9Z,12Z)); PC(22:6(4Z,7Z,10Z,12E,16Z,19Z)-OH(14)/18:3(6Z,9Z,12Z)); PC(22:6(4Z,7Z,10Z,12E,16Z,19Z)-OH(14)/18:3(9Z,12Z,15Z)); PC(22:6(4Z,7Z,10Z,12E,16Z,19Z)-OH(14)/18:4(6Z,9Z,12Z,15Z)); PC(22:6(4Z,7Z,10Z,12E,16Z,19Z)-OH(14)/20:0); PC(22:6(4Z,7Z,10Z,12E,16Z,19Z)-OH(14)/20:1(11Z)); PC(22:6(4Z,7Z,10Z,12E,16Z,19Z)-OH(14)/20:2(11Z,14Z)); PC(22:6(4Z,7Z,10Z,12E,16Z,19Z)-OH(14)/20:3(5Z,8Z,11Z)); PC(22:6(4Z,7Z,10Z,12E,16Z,19Z)-OH(14)/20:3(8Z,11Z,14Z)); PC(22:6(4Z,7Z,10Z,12E,16Z,19Z)-OH(14)/20:4(5Z,8Z,11Z,14Z)); PC(22:6(4Z,7Z,10Z,12E,16Z,19Z)-OH(14)/20:4(8Z,11Z,14Z,17Z)); PC(22:6(4Z,7Z,10Z,12E,16Z,19Z)-OH(14)/20:5(5Z,8Z,11Z,14Z,17Z)); PC(22:6(4Z,7Z,10Z,12E,16Z,19Z)-OH(14)/22:0); PC(22:6(4Z,7Z,10Z,12E,16Z,19Z)-OH(14)/22:1(13Z)); PC(22:6(4Z,7Z,10Z,12E,16Z,19Z)-OH(14)/22:2(13Z,16Z)); PC(22:6(4Z,7Z,10Z,12E,16Z,19Z)-OH(14)/22:3(10Z,13Z,16Z)); PC(22:6(4Z,7Z,10Z,12E,16Z,19Z)-OH(14)/22:4(7Z,10Z,13Z,16Z)); PC(22:6(4Z,7Z,10Z,12E,16Z,19Z)-OH(14)/22:5(4Z,7Z,10Z,13Z,16Z)); PC(22:6(4Z,7Z,10Z,12E,16Z,19Z)-OH(14)/22:5(7Z,10Z,13Z,16Z,19Z)); PC(22:6(4Z,7Z,10Z,12E,16Z,19Z)-OH(14)/22:6(4Z,7Z,10Z,13Z,16Z,19Z)); PC(22:6(4Z,7Z,10Z,12E,16Z,19Z)-OH(14)/24:0); PC(22:6(4Z,7Z,10Z,12E,16Z,19Z)-OH(14)/24:1(15Z)); PC(22:6(4Z,7Z,10Z,12E,16Z,19Z)-OH(14)/2:0); PC(22:6(4Z,7Z,10Z,12E,16Z,19Z)-OH(14)/DiMe(11,3)); PC(22:6(4Z,7Z,10Z,12E,16Z,19Z)-OH(14)/DiMe(13,5)); PC(22:6(4Z,7Z,10Z,12E,16Z,19Z)-OH(14)/DiMe(9,3)); PC(22:6(4Z,7Z,10Z,12E,16Z,19Z)-OH(14)/DiMe(9,5)); PC(22:6(4Z,7Z,10Z,12E,16Z,19Z)-OH(14)/P-16:0); PC(22:6(4Z,7Z,10Z,12E,16Z,19Z)-OH(14)/P-18:0); PC(22:6(4Z,7Z,10Z,12E,16Z,19Z)-OH(14)/P-18:1(11Z)); PC(22:6(4Z,7Z,10Z,12E,16Z,19Z)-OH(14)/P-18:1(9Z)); PC(22:6(4Z,7Z,10Z,13E,15E,19Z)-OH(17)/14:0); PC(22:6(4Z,7Z,10Z,13E,15E,19Z)-OH(17)/14:1(9Z)); PC(22:6(4Z,7Z,10Z,13E,15E,19Z)-OH(17)/15:0); PC(22:6(4Z,7Z,10Z,13E,15E,19Z)-OH(17)/16:0); PC(22:6(4Z,7Z,10Z,13E,15E,19Z)-OH(17)/16:1(9Z)); PC(22:6(4Z,7Z,10Z,13E,15E,19Z)-OH(17)/17:0); PC(22:6(4Z,7Z,10Z,13E,15E,19Z)-OH(17)/18:0); PC(22:6(4Z,7Z,10Z,13E,15E,19Z)-OH(17)/18:1(11Z)); PC(22:6(4Z,7Z,10Z,13E,15E,19Z)-OH(17)/18:1(9Z)); PC(22:6(4Z,7Z,10Z,13E,15E,19Z)-OH(17)/18:2(9Z,12Z)); PC(22:6(4Z,7Z,10Z,13E,15E,19Z)-OH(17)/18:3(6Z,9Z,12Z)); PC(22:6(4Z,7Z,10Z,13E,15E,19Z)-OH(17)/18:3(9Z,12Z,15Z)); PC(22:6(4Z,7Z,10Z,13E,15E,19Z)-OH(17)/18:4(6Z,9Z,12Z,15Z)); PC(22:6(4Z,7Z,10Z,13E,15E,19Z)-OH(17)/20:0); PC(22:6(4Z,7Z,10Z,13E,15E,19Z)-OH(17)/20:1(11Z)); PC(22:6(4Z,7Z,10Z,13E,15E,19Z)-OH(17)/20:2(11Z,14Z)); PC(22:6(4Z,7Z,10Z,13E,15E,19Z)-OH(17)/20:3(5Z,8Z,11Z)); PC(22:6(4Z,7Z,10Z,13E,15E,19Z)-OH(17)/20:3(8Z,11Z,14Z)); PC(22:6(4Z,7Z,10Z,13E,15E,19Z)-OH(17)/20:4(5Z,8Z,11Z,14Z)); PC(22:6(4Z,7Z,10Z,13E,15E,19Z)-OH(17)/20:4(8Z,11Z,14Z,17Z)); PC(22:6(4Z,7Z,10Z,13E,15E,19Z)-OH(17)/20:5(5Z,8Z,11Z,14Z,17Z)); PC(22:6(4Z,7Z,10Z,13E,15E,19Z)-OH(17)/22:0); PC(22:6(4Z,7Z,10Z,13E,15E,19Z)-OH(17)/22:1(13Z)); PC(22:6(4Z,7Z,10Z,13E,15E,19Z)-OH(17)/22:2(13Z,16Z)); PC(22:6(4Z,7Z,10Z,13E,15E,19Z)-OH(17)/22:3(10Z,13Z,16Z)); PC(22:6(4Z,7Z,10Z,13E,15E,19Z)-OH(17)/22:4(7Z,10Z,13Z,16Z)); PC(22:6(4Z,7Z,10Z,13E,15E,19Z)-OH(17)/22:5(4Z,7Z,10Z,13Z,16Z)); PC(22:6(4Z,7Z,10Z,13E,15E,19Z)-OH(17)/22:5(7Z,10Z,13Z,16Z,19Z)); PC(22:6(4Z,7Z,10Z,13E,15E,19Z)-OH(17)/22:6(4Z,7Z,10Z,13Z,16Z,19Z)); PC(22:6(4Z,7Z,10Z,13E,15E,19Z)-OH(17)/24:0); PC(22:6(4Z,7Z,10Z,13E,15E,19Z)-OH(17)/24:1(15Z)); PC(22:6(4Z,7Z,10Z,13E,15E,19Z)-OH(17)/2:0); PC(22:6(4Z,7Z,10Z,13E,15E,19Z)-OH(17)/DiMe(11,3)); PC(22:6(4Z,7Z,10Z,13E,15E,19Z)-OH(17)/DiMe(11,5)); PC(22:6(4Z,7Z,10Z,13E,15E,19Z)-OH(17)/DiMe(13,5)); PC(22:6(4Z,7Z,10Z,13E,15E,19Z)-OH(17)/DiMe(9,3)); PC(22:6(4Z,7Z,10Z,13E,15E,19Z)-OH(17)/DiMe(9,5)); PC(22:6(4Z,7Z,10Z,13E,15E,19Z)-OH(17)/P-16:0); PC(22:6(4Z,7Z,10Z,13E,15E,19Z)-OH(17)/P-18:0); PC(22:6(4Z,7Z,10Z,13E,15E,19Z)-OH(17)/P-18:1(11Z)); PC(22:6(4Z,7Z,10Z,13E,15E,19Z)-OH(17)/P-18:1(9Z)); PC(22:6(4Z,7Z,10Z,13Z,16Z,19Z)/18:1(12Z)-2OH(9,10)); PC(22:6(4Z,7Z,10Z,13Z,16Z,19Z)/18:1(12Z)-O(9S,10R)); PC(22:6(4Z,7Z,10Z,13Z,16Z,19Z)/18:1(9Z)-O(12,13)); PC(22:6(4Z,7Z,10Z,13Z,16Z,19Z)/18:2(10E,12Z)+=O(9)); PC(22:6(4Z,7Z,10Z,13Z,16Z,19Z)/18:2(9Z,11E)+=O(13)); PC(22:6(4Z,7Z,10Z,13Z,16Z,19Z)/18:3(10,12,15)-OH(9)); PC(22:6(4Z,7Z,10Z,13Z,16Z,19Z)/18:3(9,11,15)-OH(13)); PC(22:6(4Z,7Z,10Z,13Z,16Z,19Z)/20:3(5Z,11Z,14Z)-O(8,9)); PC(22:6(4Z,7Z,10Z,13Z,16Z,19Z)/20:3(5Z,8Z,11Z)-O(14R,15S)); PC(22:6(4Z,7Z,10Z,13Z,16Z,19Z)/20:3(5Z,8Z,14Z)-O(11S,12R)); PC(22:6(4Z,7Z,10Z,13Z,16Z,19Z)/20:3(6,8,11)-OH(5)); PC(22:6(4Z,7Z,10Z,13Z,16Z,19Z)/20:3(8Z,11Z,14Z)-2OH(5,6)); PC(22:6(4Z,7Z,10Z,13Z,16Z,19Z)/20:3(8Z,11Z,14Z)-O(5,6)); PC(22:6(4Z,7Z,10Z,13Z,16Z,19Z)/20:4(5E,8Z,12Z,14Z)-OH(11R)); PC(22:6(4Z,7Z,10Z,13Z,16Z,19Z)/20:4(5Z,7E,11Z,14Z)-OH(9)); PC(22:6(4Z,7Z,10Z,13Z,16Z,19Z)/20:4(5Z,8Z,10E,14Z)-OH(12S)); PC(22:6(4Z,7Z,10Z,13Z,16Z,19Z)/20:4(5Z,8Z,11Z,13E)+=O(15)); PC(22:6(4Z,7Z,10Z,13Z,16Z,19Z)/20:4(5Z,8Z,11Z,13E)-OH(15S)); PC(22:6(4Z,7Z,10Z,13Z,16Z,19Z)/20:4(5Z,8Z,11Z,14Z)-OH(16R)); PC(22:6(4Z,7Z,10Z,13Z,16Z,19Z)/20:4(5Z,8Z,11Z,14Z)-OH(17)); PC(22:6(4Z,7Z,10Z,13Z,16Z,19Z)/20:4(5Z,8Z,11Z,14Z)-OH(18R)); PC(22:6(4Z,7Z,10Z,13Z,16Z,19Z)/20:4(5Z,8Z,11Z,14Z)-OH(19S)); PC(22:6(4Z,7Z,10Z,13Z,16Z,19Z)/20:4(5Z,8Z,11Z,14Z)-OH(20)); PC(22:6(4Z,7Z,10Z,13Z,16Z,19Z)/20:4(6E,8Z,11Z,13E)-2OH(5S,15S)); PC(22:6(4Z,7Z,10Z,13Z,16Z,19Z)/20:4(6E,8Z,11Z,14Z)+=O(5)); PC(22:6(4Z,7Z,10Z,13Z,16Z,19Z)/20:4(6E,8Z,11Z,14Z)-OH(5S)); PC(22:6(4Z,7Z,10Z,13Z,16Z,19Z)/20:4(6Z,8E,10E,14Z)-2OH(5S,12R)); PC(22:6(4Z,7Z,10Z,13Z,16Z,19Z)/20:4(7E,9E,11Z,13E)-3OH(5S,6R,15S)); PC(22:6(4Z,7Z,10Z,13Z,16Z,19Z)/20:4(8Z,11Z,14Z,17Z)-2OH(5S,6R)); PC(22:6(4Z,7Z,10Z,13Z,16Z,19Z)/20:5(5Z,8Z,10E,14Z,17Z)-OH(12)); PC(22:6(4Z,7Z,10Z,13Z,16Z,19Z)/20:5(5Z,8Z,11Z,14Z,16E)-OH(18)); PC(22:6(4Z,7Z,10Z,13Z,16Z,19Z)/20:5(5Z,8Z,11Z,14Z,16E)-OH(18R)); PC(22:6(4Z,7Z,10Z,13Z,16Z,19Z)/20:5(6E,8Z,11Z,14Z,17Z)-OH(5)); PC(22:6(4Z,7Z,10Z,13Z,16Z,19Z)/20:5(7Z,9Z,11E,13E,17Z)-3OH(5,6,15)); PC(22:6(4Z,7Z,10Z,13Z,16Z,19Z)/22:5(4Z,7Z,10Z,13Z,19Z)-O(16,17)); PC(22:6(4Z,7Z,10Z,13Z,16Z,19Z)/22:6(4Z,7Z,10Z,12E,16Z,19Z)-OH(14)); PC(22:6(4Z,7Z,10Z,13Z,16Z,19Z)/22:6(4Z,7Z,10Z,13E,15E,19Z)-OH(17)); PC(22:6(4Z,7Z,10Z,13Z,16Z,19Z)/22:6(4Z,7Z,11E,13Z,15E,19Z)-2OH(10S,17)); PC(22:6(4Z,7Z,10Z,13Z,16Z,19Z)/22:6(4Z,8Z,10Z,13Z,16Z,19Z)-OH(7)); PC(22:6(4Z,7Z,10Z,13Z,16Z,19Z)/22:6(5Z,7Z,10Z,13Z,16Z,19Z)-OH(4)); PC(22:6(4Z,7Z,10Z,13Z,16Z,19Z)/22:6(5Z,8E,10Z,13Z,15E,19Z)-2OH(7S, 17S)); PC(22:6(4Z,7Z,10Z,13Z,16Z,19Z)/5-iso PGF2VI); PC(22:6(4Z,7Z,10Z,13Z,16Z,19Z)/6 keto-PGF1alpha); PC(22:6(4Z,7Z,10Z,13Z,16Z,19Z)/LTE4); PC(22:6(4Z,7Z,10Z,13Z,16Z,19Z)/PGD1); PC(22:6(4Z,7Z,10Z,13Z,16Z,19Z)/PGD2); PC(22:6(4Z,7Z,10Z,13Z,16Z,19Z)/PGE1); PC(22:6(4Z,7Z,10Z,13Z,16Z,19Z)/PGE2); PC(22:6(4Z,7Z,10Z,13Z,16Z,19Z)/PGF1alpha); PC(22:6(4Z,7Z,10Z,13Z,16Z,19Z)/PGF2alpha); PC(22:6(4Z,7Z,10Z,13Z,16Z,19Z)/PGJ2); PC(22:6(4Z,7Z,10Z,13Z,16Z,19Z)/TXB2); PC(22:6(4Z,7Z,11E,13Z,15E,19Z)-2OH(10S,17)/14:0); PC(22:6(4Z,7Z,11E,13Z,15E,19Z)-2OH(10S,17)/14:1(9Z)); PC(22:6(4Z,7Z,11E,13Z,15E,19Z)-2OH(10S,17)/15:0); PC(22:6(4Z,7Z,11E,13Z,15E,19Z)-2OH(10S,17)/16:0); PC(22:6(4Z,7Z,11E,13Z,15E,19Z)-2OH(10S,17)/16:1(9Z)); PC(22:6(4Z,7Z,11E,13Z,15E,19Z)-2OH(10S,17)/17:0); PC(22:6(4Z,7Z,11E,13Z,15E,19Z)-2OH(10S,17)/18:0); PC(22:6(4Z,7Z,11E,13Z,15E,19Z)-2OH(10S,17)/18:1(11Z)); PC(22:6(4Z,7Z,11E,13Z,15E,19Z)-2OH(10S,17)/18:1(9Z)); PC(22:6(4Z,7Z,11E,13Z,15E,19Z)-2OH(10S,17)/18:2(9Z,12Z)); PC(22:6(4Z,7Z,11E,13Z,15E,19Z)-2OH(10S,17)/18:3(6Z,9Z,12Z)); PC(22:6(4Z,7Z,11E,13Z,15E,19Z)-2OH(10S,17)/18:3(9Z,12Z,15Z)); PC(22:6(4Z,7Z,11E,13Z,15E,19Z)-2OH(10S,17)/18:4(6Z,9Z,12Z,15Z)); PC(22:6(4Z,7Z,11E,13Z,15E,19Z)-2OH(10S,17)/20:0); PC(22:6(4Z,7Z,11E,13Z,15E,19Z)-2OH(10S,17)/20:1(11Z)); PC(22:6(4Z,7Z,11E,13Z,15E,19Z)-2OH(10S,17)/20:2(11Z,14Z)); PC(22:6(4Z,7Z,11E,13Z,15E,19Z)-2OH(10S,17)/20:3(5Z,8Z,11Z)); PC(22:6(4Z,7Z,11E,13Z,15E,19Z)-2OH(10S,17)/20:3(8Z,11Z,14Z)); PC(22:6(4Z,7Z,11E,13Z,15E,19Z)-2OH(10S,17)/20:4(5Z,8Z,11Z,14Z)); PC(22:6(4Z,7Z,11E,13Z,15E,19Z)-2OH(10S,17)/20:4(8Z,11Z,14Z,17Z)); PC(22:6(4Z,7Z,11E,13Z,15E,19Z)-2OH(10S,17)/20:5(5Z,8Z,11Z,14Z,17Z)); PC(22:6(4Z,7Z,11E,13Z,15E,19Z)-2OH(10S,17)/22:0); PC(22:6(4Z,7Z,11E,13Z,15E,19Z)-2OH(10S,17)/22:1(13Z)); PC(22:6(4Z,7Z,11E,13Z,15E,19Z)-2OH(10S,17)/22:2(13Z,16Z)); PC(22:6(4Z,7Z,11E,13Z,15E,19Z)-2OH(10S,17)/22:3(10Z,13Z,16Z)); PC(22:6(4Z,7Z,11E,13Z,15E,19Z)-2OH(10S,17)/22:4(7Z,10Z,13Z,16Z)); PC(22:6(4Z,7Z,11E,13Z,15E,19Z)-2OH(10S,17)/22:5(4Z,7Z,10Z,13Z,16Z)); PC(22:6(4Z,7Z,11E,13Z,15E,19Z)-2OH(10S,17)/22:5(7Z,10Z,13Z,16Z,19Z)); PC(22:6(4Z,7Z,11E,13Z,15E,19Z)-2OH(10S,17)/22:6(4Z,7Z,10Z,13Z,16Z,19Z)); PC(22:6(4Z,7Z,11E,13Z,15E,19Z)-2OH(10S,17)/24:0); PC(22:6(4Z,7Z,11E,13Z,15E,19Z)-2OH(10S,17)/24:1(15Z)); PC(22:6(4Z,7Z,11E,13Z,15E,19Z)-2OH(10S,17)/2:0); PC(22:6(4Z,7Z,11E,13Z,15E,19Z)-2OH(10S,17)/DiMe(11,3)); PC(22:6(4Z,7Z,11E,13Z,15E,19Z)-2OH(10S,17)/DiMe(11,5)); PC(22:6(4Z,7Z,11E,13Z,15E,19Z)-2OH(10S,17)/DiMe(13,5)); PC(22:6(4Z,7Z,11E,13Z,15E,19Z)-2OH(10S,17)/DiMe(9,3)); PC(22:6(4Z,7Z,11E,13Z,15E,19Z)-2OH(10S,17)/DiMe(9,5)); PC(22:6(4Z,7Z,11E,13Z,15E,19Z)-2OH(10S,17)/P-16:0); PC(22:6(4Z,7Z,11E,13Z,15E,19Z)-2OH(10S,17)/P-18:0); PC(22:6(4Z,7Z,11E,13Z,15E,19Z)-2OH(10S,17)/P-18:1(11Z)); PC(22:6(4Z,7Z,11E,13Z,15E,19Z)-2OH(10S,17)/P-18:1(9Z)); PC(22:6(4Z,8Z,10Z,13Z,16Z,19Z)-OH(7)/14:0); PC(22:6(4Z,8Z,10Z,13Z,16Z,19Z)-OH(7)/14:1(9Z)); PC(22:6(4Z,8Z,10Z,13Z,16Z,19Z)-OH(7)/15:0); PC(22:6(4Z,8Z,10Z,13Z,16Z,19Z)-OH(7)/16:0); PC(22:6(4Z,8Z,10Z,13Z,16Z,19Z)-OH(7)/16:1(9Z)); PC(22:6(4Z,8Z,10Z,13Z,16Z,19Z)-OH(7)/17:0); PC(22:6(4Z,8Z,10Z,13Z,16Z,19Z)-OH(7)/18:0); PC(22:6(4Z,8Z,10Z,13Z,16Z,19Z)-OH(7)/18:1(11Z)); PC(22:6(4Z,8Z,10Z,13Z,16Z,19Z)-OH(7)/18:1(9Z)); PC(22:6(4Z,8Z,10Z,13Z,16Z,19Z)-OH(7)/18:2(9Z,12Z)); PC(22:6(4Z,8Z,10Z,13Z,16Z,19Z)-OH(7)/18:3(6Z,9Z,12Z)); PC(22:6(4Z,8Z,10Z,13Z,16Z,19Z)-OH(7)/18:3(9Z,12Z,15Z)); PC(22:6(4Z,8Z,10Z,13Z,16Z,19Z)-OH(7)/18:4(6Z,9Z,12Z,15Z)); PC(22:6(4Z,8Z,10Z,13Z,16Z,19Z)-OH(7)/20:0); PC(22:6(4Z,8Z,10Z,13Z,16Z,19Z)-OH(7)/20:1(11Z)); PC(22:6(4Z,8Z,10Z,13Z,16Z,19Z)-OH(7)/20:2(11Z,14Z)); PC(22:6(4Z,8Z,10Z,13Z,16Z,19Z)-OH(7)/20:3(5Z,8Z,11Z)); PC(22:6(4Z,8Z,10Z,13Z,16Z,19Z)-OH(7)/20:3(8Z,11Z,14Z)); PC(22:6(4Z,8Z,10Z,13Z,16Z,19Z)-OH(7)/20:4(5Z,8Z,11Z,14Z)); PC(22:6(4Z,8Z,10Z,13Z,16Z,19Z)-OH(7)/20:4(8Z,11Z,14Z,17Z)); PC(22:6(4Z,8Z,10Z,13Z,16Z,19Z)-OH(7)/20:5(5Z,8Z,11Z,14Z,17Z)); PC(22:6(4Z,8Z,10Z,13Z,16Z,19Z)-OH(7)/22:0); PC(22:6(4Z,8Z,10Z,13Z,16Z,19Z)-OH(7)/22:1(13Z)); PC(22:6(4Z,8Z,10Z,13Z,16Z,19Z)-OH(7)/22:2(13Z,16Z)); PC(22:6(4Z,8Z,10Z,13Z,16Z,19Z)-OH(7)/22:3(10Z,13Z,16Z)); PC(22:6(4Z,8Z,10Z,13Z,16Z,19Z)-OH(7)/22:4(7Z,10Z,13Z,16Z)); PC(22:6(4Z,8Z,10Z,13Z,16Z,19Z)-OH(7)/22:5(4Z,7Z,10Z,13Z,16Z)); PC(22:6(4Z,8Z,10Z,13Z,16Z,19Z)-OH(7)/22:5(7Z,10Z,13Z,16Z,19Z)); PC(22:6(4Z,8Z,10Z,13Z,16Z,19Z)-OH(7)/22:6(4Z,7Z,10Z,13Z,16Z,19Z)); PC(22:6(4Z,8Z,10Z,13Z,16Z,19Z)-OH(7)/24:0); PC(22:6(4Z,8Z,10Z,13Z,16Z,19Z)-OH(7)/24:1(15Z)); PC(22:6(4Z,8Z,10Z,13Z,16Z,19Z)-OH(7)/2:0); PC(22:6(4Z,8Z,10Z,13Z,16Z,19Z)-OH(7)/DiMe(11,3)); PC(22:6(4Z,8Z,10Z,13Z,16Z,19Z)-OH(7)/DiMe(11,5)); PC(22:6(4Z,8Z,10Z,13Z,16Z,19Z)-OH(7)/DiMe(13,5)); PC(22:6(4Z,8Z,10Z,13Z,16Z,19Z)-OH(7)/DiMe(9,3)); PC(22:6(4Z,8Z,10Z,13Z,16Z,19Z)-OH(7)/DiMe(9,5)); PC(22:6(4Z,8Z,10Z,13Z,16Z,19Z)-OH(7)/P-16:0); PC(22:6(4Z,8Z,10Z,13Z,16Z,19Z)-OH(7)/P-18:0); PC(22:6(4Z,8Z,10Z,13Z,16Z,19Z)-OH(7)/P-18:1(11Z)); PC(22:6(4Z,8Z,10Z,13Z,16Z,19Z)-OH(7)/P-18:1(9Z)); PC(22:6(5Z,7Z,10Z,13Z,16Z,19Z)-OH(4)/14:0); PC(22:6(5Z,7Z,10Z,13Z,16Z,19Z)-OH(4)/14:1(9Z)); PC(22:6(5Z,7Z,10Z,13Z,16Z,19Z)-OH(4)/15:0); PC(22:6(5Z,7Z,10Z,13Z,16Z,19Z)-OH(4)/16:0); PC(22:6(5Z,7Z,10Z,13Z,16Z,19Z)-OH(4)/16:1(9Z)); PC(22:6(5Z,7Z,10Z,13Z,16Z,19Z)-OH(4)/17:0); PC(22:6(5Z,7Z,10Z,13Z,16Z,19Z)-OH(4)/18:0); PC(22:6(5Z,7Z,10Z,13Z,16Z,19Z)-OH(4)/18:1(11Z)); PC(22:6(5Z,7Z,10Z,13Z,16Z,19Z)-OH(4)/18:1(9Z)); PC(22:6(5Z,7Z,10Z,13Z,16Z,19Z)-OH(4)/18:2(9Z,12Z)); PC(22:6(5Z,7Z,10Z,13Z,16Z,19Z)-OH(4)/18:3(6Z,9Z,12Z)); PC(22:6(5Z,7Z,10Z,13Z,16Z,19Z)-OH(4)/18:3(9Z,12Z,15Z)); PC(22:6(5Z,7Z,10Z,13Z,16Z,19Z)-OH(4)/18:4(6Z,9Z,12Z,15Z)); PC(22:6(5Z,7Z,10Z,13Z,16Z,19Z)-OH(4)/20:0); PC(22:6(5Z,7Z,10Z,13Z,16Z,19Z)-OH(4)/20:1(11Z)); PC(22:6(5Z,7Z,10Z,13Z,16Z,19Z)-OH(4)/20:2(11Z,14Z)); PC(22:6(5Z,7Z,10Z,13Z,16Z,19Z)-OH(4)/20:3(5Z,8Z,11Z)); PC(22:6(5Z,7Z,10Z,13Z,16Z,19Z)-OH(4)/20:3(8Z,11Z,14Z)); PC(22:6(5Z,7Z,10Z,13Z,16Z,19Z)-OH(4)/20:4(5Z,8Z,11Z,14Z)); PC(22:6(5Z,7Z,10Z,13Z,16Z,19Z)-OH(4)/20:4(8Z,11Z,14Z,17Z)); PC(22:6(5Z,7Z,10Z,13Z,16Z,19Z)-OH(4)/20:5(5Z,8Z,11Z,14Z,17Z)); PC(22:6(5Z,7Z,10Z,13Z,16Z,19Z)-OH(4)/22:0); PC(22:6(5Z,7Z,10Z,13Z,16Z,19Z)-OH(4)/22:1(13Z)); PC(22:6(5Z,7Z,10Z,13Z,16Z,19Z)-OH(4)/22:2(13Z,16Z)); PC(22:6(5Z,7Z,10Z,13Z,16Z,19Z)-OH(4)/22:3(10Z,13Z,16Z)); PC(22:6(5Z,7Z,10Z,13Z,16Z,19Z)-OH(4)/22:4(7Z,10Z,13Z,16Z)); PC(22:6(5Z,7Z,10Z,13Z,16Z,19Z)-OH(4)/22:5(4Z,7Z,10Z,13Z,16Z)); PC(22:6(5Z,7Z,10Z,13Z,16Z,19Z)-OH(4)/22:5(7Z,10Z,13Z,16Z,19Z)); PC(22:6(5Z,7Z,10Z,13Z,16Z,19Z)-OH(4)/22:6(4Z,7Z,10Z,13Z,16Z,19Z)); PC(22:6(5Z,7Z,10Z,13Z,16Z,19Z)-OH(4)/24:0); PC(22:6(5Z,7Z,10Z,13Z,16Z,19Z)-OH(4)/24:1(15Z)); PC(22:6(5Z,7Z,10Z,13Z,16Z,19Z)-OH(4)/2:0); PC(22:6(5Z,7Z,10Z,13Z,16Z,19Z)-OH(4)/DiMe(11,3)); PC(22:6(5Z,7Z,10Z,13Z,16Z,19Z)-OH(4)/DiMe(11,5)); PC(22:6(5Z,7Z,10Z,13Z,16Z,19Z)-OH(4)/DiMe(13,5)); PC(22:6(5Z,7Z,10Z,13Z,16Z,19Z)-OH(4)/DiMe(9,3)); PC(22:6(5Z,7Z,10Z,13Z,16Z,19Z)-OH(4)/DiMe(9,5)); PC(22:6(5Z,7Z,10Z,13Z,16Z,19Z)-OH(4)/P-16:0); PC(22:6(5Z,7Z,10Z,13Z,16Z,19Z)-OH(4)/P-18:0); PC(22:6(5Z,7Z,10Z,13Z,16Z,19Z)-OH(4)/P-18:1(11Z)); PC(22:6(5Z,7Z,10Z,13Z,16Z,19Z)-OH(4)/P-18:1(9Z)); PC(22:6(5Z,8E,10Z,13Z,15E,19Z)-2OH(7S, 17S)/14:0); PC(22:6(5Z,8E,10Z,13Z,15E,19Z)-2OH(7S, 17S)/14:1(9Z)); PC(22:6(5Z,8E,10Z,13Z,15E,19Z)-2OH(7S, 17S)/15:0); PC(22:6(5Z,8E,10Z,13Z,15E,19Z)-2OH(7S, 17S)/16:0); PC(22:6(5Z,8E,10Z,13Z,15E,19Z)-2OH(7S, 17S)/16:1(9Z)); PC(22:6(5Z,8E,10Z,13Z,15E,19Z)-2OH(7S, 17S)/17:0); PC(22:6(5Z,8E,10Z,13Z,15E,19Z)-2OH(7S, 17S)/18:0); PC(22:6(5Z,8E,10Z,13Z,15E,19Z)-2OH(7S, 17S)/18:1(11Z)); PC(22:6(5Z,8E,10Z,13Z,15E,19Z)-2OH(7S, 17S)/18:1(9Z)); PC(22:6(5Z,8E,10Z,13Z,15E,19Z)-2OH(7S, 17S)/18:2(9Z,12Z)); PC(22:6(5Z,8E,10Z,13Z,15E,19Z)-2OH(7S, 17S)/18:3(6Z,9Z,12Z)); PC(22:6(5Z,8E,10Z,13Z,15E,19Z)-2OH(7S, 17S)/18:3(9Z,12Z,15Z)); PC(22:6(5Z,8E,10Z,13Z,15E,19Z)-2OH(7S, 17S)/18:4(6Z,9Z,12Z,15Z)); PC(22:6(5Z,8E,10Z,13Z,15E,19Z)-2OH(7S, 17S)/20:0); PC(22:6(5Z,8E,10Z,13Z,15E,19Z)-2OH(7S, 17S)/20:1(11Z)); PC(22:6(5Z,8E,10Z,13Z,15E,19Z)-2OH(7S, 17S)/20:2(11Z,14Z)); PC(22:6(5Z,8E,10Z,13Z,15E,19Z)-2OH(7S, 17S)/20:3(5Z,8Z,11Z)); PC(22:6(5Z,8E,10Z,13Z,15E,19Z)-2OH(7S, 17S)/20:3(8Z,11Z,14Z)); PC(22:6(5Z,8E,10Z,13Z,15E,19Z)-2OH(7S, 17S)/20:4(5Z,8Z,11Z,14Z)); PC(22:6(5Z,8E,10Z,13Z,15E,19Z)-2OH(7S, 17S)/20:4(8Z,11Z,14Z,17Z)); PC(22:6(5Z,8E,10Z,13Z,15E,19Z)-2OH(7S, 17S)/20:5(5Z,8Z,11Z,14Z,17Z)); PC(22:6(5Z,8E,10Z,13Z,15E,19Z)-2OH(7S, 17S)/22:0); PC(22:6(5Z,8E,10Z,13Z,15E,19Z)-2OH(7S, 17S)/22:1(13Z)); PC(22:6(5Z,8E,10Z,13Z,15E,19Z)-2OH(7S, 17S)/22:2(13Z,16Z)); PC(22:6(5Z,8E,10Z,13Z,15E,19Z)-2OH(7S, 17S)/22:3(10Z,13Z,16Z)); PC(22:6(5Z,8E,10Z,13Z,15E,19Z)-2OH(7S, 17S)/22:4(7Z,10Z,13Z,16Z)); PC(22:6(5Z,8E,10Z,13Z,15E,19Z)-2OH(7S, 17S)/22:5(4Z,7Z,10Z,13Z,16Z)); PC(22:6(5Z,8E,10Z,13Z,15E,19Z)-2OH(7S, 17S)/22:5(7Z,10Z,13Z,16Z,19Z)); PC(22:6(5Z,8E,10Z,13Z,15E,19Z)-2OH(7S, 17S)/22:6(4Z,7Z,10Z,13Z,16Z,19Z)); PC(22:6(5Z,8E,10Z,13Z,15E,19Z)-2OH(7S, 17S)/24:0); PC(22:6(5Z,8E,10Z,13Z,15E,19Z)-2OH(7S, 17S)/24:1(15Z)); PC(22:6(5Z,8E,10Z,13Z,15E,19Z)-2OH(7S, 17S)/2:0); PC(22:6(5Z,8E,10Z,13Z,15E,19Z)-2OH(7S, 17S)/DiMe(11,3)); PC(22:6(5Z,8E,10Z,13Z,15E,19Z)-2OH(7S, 17S)/DiMe(11,5)); PC(22:6(5Z,8E,10Z,13Z,15E,19Z)-2OH(7S, 17S)/DiMe(13,5)); PC(22:6(5Z,8E,10Z,13Z,15E,19Z)-2OH(7S, 17S)/DiMe(9,3)); PC(22:6(5Z,8E,10Z,13Z,15E,19Z)-2OH(7S, 17S)/DiMe(9,5)); PC(22:6(5Z,8E,10Z,13Z,15E,19Z)-2OH(7S, 17S)/P-16:0); PC(22:6(5Z,8E,10Z,13Z,15E,19Z)-2OH(7S, 17S)/P-18:0); PC(22:6(5Z,8E,10Z,13Z,15E,19Z)-2OH(7S, 17S)/P-18:1(11Z)); PC(22:6(5Z,8E,10Z,13Z,15E,19Z)-2OH(7S, 17S)/P-18:1(9Z)); PC(24:0/18:1(12Z)-2OH(9,10)); PC(24:0/18:1(12Z)-O(9S,10R)); PC(24:0/18:1(9Z)-O(12,13)); PC(24:0/18:2(10E,12Z)+=O(9))